Brucella melitensis 16M (ModelSEED/ProjectNotebooks): Pantothenate and CoA biosynthesis
Organism: Brucella melitensis
11 reactions and 8 genes.
The model file names no subsystems; reactions are grouped by the subsystem or pathway that their identifiers have in BiGG, VMH, KEGG or MetaCyc, so a group may be only a fragment of its pathway.

reaction | equation | compartment | EC | gene rule | PMID
CoA:apo-[acyl-carrier-protein] pantetheinephosphotransferase | CoA + apo-ACP ⇌ Adenosine 3-5-bisphosphate + ACP | cytosol | 2.7.8.-, 2.7.8.7 | peg_1288 | -
ATP:pantothenate 4'-phosphotransferase | ATP + PAN ⇌ 4-phosphopantothenate + ADP | cytosol | 2.7.1.33 | peg_2038 | -
(R)-4'-Phosphopantothenate:L-cysteine ligase | 4-phosphopantothenate + ATP + L-Cysteine → AMP + PPi + (R)-4'-Phosphopantothenoyl-L-cysteine | cytosol | 6.3.2.5, 6.3.2.51 | peg_2294 | -
N-[(R)-4'-Phosphopantothenoyl]-L-cysteine carboxy-lyase | (R)-4'-Phosphopantothenoyl-L-cysteine + H+ → Phosphopantetheine + CO2 | cytosol | 4.1.1.36 | peg_2294 | -
ATP:pantetheine-4'-phosphate adenylyltransferase | Phosphopantetheine + ATP ⇌ PPi + Dephospho-CoA | cytosol | 2.7.7.3 | peg_885 | -
ATP:dephospho-CoA 3'-phosphotransferase | ATP + Dephospho-CoA → CoA + ADP | cytosol | 2.7.1.24 | peg_2056 | -
phosphopantothenate-cysteine ligase | 4-phosphopantothenate + L-Cysteine + CTP → PPi + (R)-4'-Phosphopantothenoyl-L-cysteine + CMP | cytosol | 6.3.2.5 | peg_2294 | -
2,3-Dihydroxy-3-methylbutanoate:NADP+ oxidoreductase (isomerizing) | NADPH + ALCTT + H+ ⇌ 2,3-Dihydroxy-isovalerate + NADP | cytosol | 1.1.1.86 | peg_623 | -
2,3-Dihydroxy-3-methylbutanoate hydro-lyase | 2,3-Dihydroxy-isovalerate → 3-Methyl-2-oxobutanoate + H2O | cytosol | 4.2.1.9 | peg_1847 | -
5,10-Methylenetetrahydrofolate:3-methyl-2-oxobutanoate | 3-Methyl-2-oxobutanoate + 5-10-Methylenetetrahydrofolate + H2O ⇌ Tetrahydrofolate + 2-Dehydropantoate | cytosol | 2.1.2.11 | peg_1591 | -
(R)-Pantoate:NADP+ 2-oxidoreductase | Pantoate + NADP ⇌ NADPH + 2-Dehydropantoate + H+ | cytosol | 1.1.1.169 | peg_623 | -